A KEGG organism pathway
Organism: Acinetobacter sp. NCu2D-2 (Prokaryotes > Bacteria > other Gammaproteobacteria > Acinetobacter)
Derived from the reference map by orthology, which does not show that the pathway is active here.

[Reactions]
- D-Glucose 1-phosphate => UDP-glucose. UTP + D-Glucose 1-phosphate <=> Diphosphate + UDP-glucose (R00289, EC 2.7.7.9). Catalysed by UTP--glucose-1-phosphate uridylyltransferase: A3K93_12205.
- D-Glucose 1-phosphate <=> D-Glucose 6-phosphate (R08639, EC 5.4.2.2). Catalysed by phosphomannomutase / phosphoglucomutase: A3K93_02690.
- D-Glucose 6-phosphate <=> D-Fructose 6-phosphate (R00771, EC 5.3.1.9). Catalysed by glucose-6-phosphate isomerase: A3K93_12195.
- UDP-glucose + D-Glucose 6-phosphate => alpha,alpha'-Trehalose 6-phosphate. UDP-glucose + alpha-D-Glucose 6-phosphate <=> UDP + alpha,alpha'-Trehalose 6-phosphate (R02737, EC 2.4.1.15). Catalysed by trehalose 6-phosphate synthase: A3K93_05915.

Name of this pathway: Starch and sucrose metabolism - Acinetobacter sp. NCu2D-2
KEGG pathway aciu00500
Class: Metabolism > Carbohydrate metabolism
